One subsystem of BOFsensitivity_Yl (jdtibochab/sensitivityAnalysis), a genome-scale metabolic model of an organism or community that the file does not name: 23 reactions and 20 genes.

1. adenosylhomocysteinase, mitochondria, EC 3.3.1.1
   S-Adenosyl-L-homocysteine + H2O ⇌ Adenosine + L-Homocysteine  (mitochondrion)
   Genes: maker_Scaffold_1239-augustus-gene-0.42

2. 5-methyltetrahydropteroyltriglutamate---homocysteine S-methyltransferase, EC 2.1.1.14
   H+ + L-Homocysteine + 5-Methyltetrahydropteroyltri-L-glutamate → Tetrahydropteroyltri-L-glutamate + L-Methionine  (mitochondrion)
   Genes: maker_Scaffold_1412-augustus-gene-0.67

3. methionine adenosyltransferase, mitochondria, EC 2.5.1.6
   ATP + H2O + L-Methionine → S-Adenosyl-L-methionine + H+ + Phosphate + Diphosphate  (mitochondrion)
   Genes: maker_Scaffold_724-augustus-gene-0.109

4. O-acetyl-L-homoserine acetate-lyase, EC 2.5.1.49
   O-Acetyl-L-homoserine + Reduced thioredoxin + Thiosulfate → Acetate + H+ + L-Homocysteine + HSO3 + Oxidized thioredoxin  (chloroplast)
   Genes: (maker_Scaffold_1860-snap-gene-0.39 and augustus_masked_Scaffold_797-abinit-gene-0.1) or (maker_Scaffold_1860-snap-gene-0.39 and genemark_Scaffold_242-abinit-gene-0.5) or (maker_Scaffold_1860-snap-gene-0.39 and maker_Scaffold_1792-snap-gene-0.41) or (maker_Scaffold_1860-snap-gene-0.39 and genemark_Scaffold_875-abinit-gene-0.68) or (maker_Scaffold_1860-snap-gene-0.39 and maker_Scaffold_324-augustus-gene-0.51)

5. O-acetyl-L-homoserine:hydrogen sulfide S-(3-amino-3-carboxypropyl)transferase, EC 2.5.1.49
   O-Acetyl-L-homoserine + Hydrogen sulfide → Acetate + L-Homocysteine  (chloroplast)
   Genes: maker_Scaffold_1860-snap-gene-0.39

6. O-Acetyl-L-homoserine succinate-lyase, EC 2.5.1.48
   O-Acetyl-L-homoserine + L-Cysteine → Acetate + L-Cystathionine + H+  (chloroplast)
   Genes: maker_Scaffold_1860-snap-gene-0.39

7. cystathionine beta-lyase, EC 4.4.1.8
   L-Cystathionine + H2O → L-Homocysteine + Ammonium + Pyruvate  (chloroplast)
   Genes: maker_Scaffold_875-augustus-gene-0.232

8. cystathione synthase, EC 4.2.1.22
   L-Cysteine + O-Phospho-L-homoserine → L-Cystathionine + Phosphate  (chloroplast)
   Genes: maker_Scaffold_1860-snap-gene-0.39

9. S-methyl-5-thioribose kinase
   5-Methylthio-D-ribose + ATP → 5-Methylthio-5-deoxy-D-ribose 1-phosphate + ADP + H+  (cytosol)
   Genes: genemark_Scaffold_875-abinit-gene-0.66

10. S-methyl-5-thioribose-1-phosphate isomerase
   5-Methylthio-5-deoxy-D-ribose 1-phosphate → 5-Methylthio-5-deoxy-D-ribulose 1-phosphate  (cytosol)
   Genes: (maker_Scaffold_143-snap-gene-0.237) or (genemark_Scaffold_875-abinit-gene-0.66)

11. S-Methyl-5-thio-D-ribulose-1-phosphate hydro-lyase
   5-Methylthio-5-deoxy-D-ribulose 1-phosphate ⇌ 2,3-diketo-5-methylthio-1-phosphopentane + H2O  (cytosol)
   Genes: maker_Scaffold_127-snap-gene-0.84

12. acireductone synthase, EC 3.1.3.77, 5.3.2.5
   2,3-diketo-5-methylthio-1-phosphopentane → 2-Hydroxy-3-keto-5-methylthiopentenyl-1-phosphate + H+  (cytosol)
   Genes: maker_Scaffold_127-snap-gene-0.84

13. acireductone synthase, phosphate forming
   2-Hydroxy-3-keto-5-methylthiopentenyl-1-phosphate + H2O → 1,2-Dihydroxy-5-(methylthio)pent-1-en-3-one + Phosphate  (cytosol)
   Genes: maker_Scaffold_127-snap-gene-0.84

14. acireductone dioxygenase, EC 1.13.11.54
   1,2-Dihydroxy-5-(methylthio)pent-1-en-3-one + O2 → 2-Keto-4-methylthiobutyric acid + Formate + H+  (cytosol)
   Genes: maker_Scaffold_1114-augustus-gene-0.43

15. methionine-oxoglutarate transaminase
   2-Keto-4-methylthiobutyric acid + L-Glutamate → 2-Oxoglutarate + L-Methionine  (cytosol)
   Genes: maker_Scaffold_234-augustus-gene-0.195

16. methionine adenosyltransferase
   ATP + H2O + L-Methionine → S-Adenosyl-L-methionine + Phosphate + Diphosphate  (cytosol)
   Genes: maker_Scaffold_724-augustus-gene-0.109

17. 1-aminocyclopropane-1-carboxylate synthase, EC 4.4.1.14
   S-Adenosyl-L-methionine → 1-Aminocyclopropane-1-carboxylate + 5-Methylthioadenosine + H+  (cytosol)
   Genes: genemark_Scaffold_54-abinit-gene-0.52

18. S-methyl-5'-thioadenosine phosphorylase
   5-Methylthioadenosine + Phosphate → 5-Methylthio-5-deoxy-D-ribose 1-phosphate + Adenine  (cytosol)
   Genes: snap_masked_Scaffold_556-abinit-gene-0.35

19. DNA (cytosine-5-)-methyltransferase
   S-Adenosyl-L-methionine + dnac → S-Adenosyl-L-homocysteine + H+ + dna5mtc  (cytosol)
   Genes: maker_Scaffold_1114-augustus-gene-0.43

20. adenosylhomocysteinase
   S-Adenosyl-L-homocysteine + H2O ⇌ Adenosine + L-Homocysteine  (cytosol)
   Genes: maker_Scaffold_1239-augustus-gene-0.42

21. methionine---tRNA ligase
   ATP + L-Methionine + tRNA(Met) → AMP + L-Methionyl-tRNA (Met) + Diphosphate  (cytosol)
   Genes: (genemark_Scaffold_214-abinit-gene-0.43) or (maker_Scaffold_769-augustus-gene-0.38)

22. methionyl-tRNA formyltransferase
   10-Formyltetrahydrofolate + L-Methionyl-tRNA (Met) → N-Formylmethionyl-tRNA + H+ + 5,6,7,8-Tetrahydrofolate  (cytosol)
   Genes: maker_Scaffold_1393-snap-gene-0.51

23. acireductone dioxygenase, CO forming
   1,2-Dihydroxy-5-(methylthio)pent-1-en-3-one + O2 → 3-(Methylthio)propionic acid + Carbon monoxide + Formate + H+  (cytosol)
   Genes: maker_Scaffold_1114-augustus-gene-0.43

Subsystem: Methionine metabolism